EMBL GEMs Enterobacter lignolyticus SCF1: 4 hydroxyphenylacetate catabolism
Organism: Enterobacter lignolyticus SCF1
8 reactions and 14 genes.
The model file names no subsystems; reactions are grouped by the subsystem or pathway that their identifiers have in BiGG, VMH, KEGG or MetaCyc, so a group may be only a fragment of its pathway.

reaction | equation | compartment | EC | gene rule | PMID
4 hydroxyphenylacetate 3 monooxygenase FADH2 | Flavin adenine dinucleotide reduced + O2 + 4-Hydroxyphenylacetate → Flavin adenine dinucleotide oxidized + H2O + 3-4-Dihydroxyphenylacetate | cytosol | 1.14.14.9 | WP_013365601.1 or WP_013367768.1 | -
3 4 dihydroxyphenylacetate 2 3 dioxygenase | O2 + 3-4-Dihydroxyphenylacetate → H+ + 2-Hydroxy-5-carboxymethylmuconate-Semialdehyde | cytosol | 1.13.11.15 | WP_013365606.1 or WP_013367762.1 | -
4 carboxy 2 hydroxymuconate 6 semialdehyde dehydrogenase | H2O + Nicotinamide adenine dinucleotide + 2-Hydroxy-5-carboxymethylmuconate-Semialdehyde → 2 H+ + Nicotinamide adenine dinucleotide - reduced + 5-Carboxymethyl-2-hydroxymuconate | cytosol | 1.2.1.60 | WP_013367761.1 | -
5 carboxymethyl 2 hydroxymuconate delta isomerase | 5-Carboxymethyl-2-hydroxymuconate → 5-Carboxy-2-oxohept-3-enedioate | cytosol | 5.3.3.10 | WP_013365605.1 or WP_013367763.1 | -
5 carboxy 2 oxohept 3 enedioate decarboxylation | H+ + 5-Carboxy-2-oxohept-3-enedioate → CO2 + 2-Hydroxyhepta-2-4-dienedioate | cytosol | - | WP_013367760.1 | -
2hh24dd hydratase | H2O + 2-Hydroxyhepta-2-4-dienedioate → 4-Hydroxy-2-ketopimelate | cytosol | - | WP_013365604.1 or WP_013367764.1 | -
4h2kpi Lyase | 4-Hydroxy-2-ketopimelate → Pyruvate + Succinic semialdehyde | cytosol | 4.1.2.52 | WP_013365603.1 or WP_013367765.1 | -
4 hydroxyphenylacetate 3 monooxygenase nadh | H+ + Nicotinamide adenine dinucleotide - reduced + O2 + 4-Hydroxyphenylacetate → H2O + Nicotinamide adenine dinucleotide + 3-4-Dihydroxyphenylacetate | cytosol | 1.14.14.9 | WP_013365600.1 or WP_013365601.1 or WP_013367768.1 or WP_013367769.1 or (WP_013367768.1 and WP_013367769.1) | -